MicrobacteriumCGR1_model (morganerobert/MEMOTE-scores-Microbacterium-sp.CGR1-Acidithiobacillus-ferroxidans): Membrane Lipid Metabolism
Organism: an organism or community that the file does not name
33 reactions and 11 genes.
The model file names no subsystems; reactions are grouped by the subsystem or pathway that their identifiers have in BiGG, VMH, KEGG or MetaCyc, so a group may be only a fragment of its pathway.

1. Acetyl-CoA C-acetyltransferase (ACACT1r), EC 2.3.1.9
   2 Acetyl-CoA <-> Acetoacetyl-CoA + CoA  (cytosol)
   Genes: (AKG07_02745 or AKG07_04340 or AKG07_10620) or AKG07_02745

2. 3-hydroxyacyl-CoA dehydrogenase (acetoacetyl-CoA) (HACD1), EC 1.1.1.35
   Acetoacetyl-CoA + H+ + NADH <-> (S)-3-Hydroxybutanoyl-CoA + NAD+  (cytosol)
   Genes: AKG07_11015

3. 3-hydroxyacyl-CoA dehydratase (3-hydroxybutanoyl-CoA) (ECOAH1), EC 4.2.1.150, 4.2.1.17, 4.2.1.55
   (S)-3-Hydroxybutanoyl-CoA <-> Crotonoyl-CoA + H2O  (cytosol)
   Genes: AKG07_00195

4. acyl-CoA dehydrogenase (butanoyl-CoA) (ACOAD1f), EC 1.3.3.6, 1.3.8.1, 1.3.8.7
   Butanoyl-CoA + FAD <-> Crotonoyl-CoA + FADH2  (cytosol)
   Genes: AKG07_03655 or AKG07_15155

5. acetyl-CoA C-acyltransferase (butanoyl-CoA) (r) (ACACT2r), EC 2.3.1.16, 2.3.1.9
   Acetyl-CoA + Butanoyl-CoA <-> 3-Oxohexanoyl-CoA + CoA  (cytosol)
   Genes: AKG07_04340 or AKG07_10620

6. 3-hydroxyacyl-CoA dehydrogenase (3-oxohexanoyl-CoA) (HACD2), EC 1.1.1.211, 1.1.1.35
   3-Oxohexanoyl-CoA + H+ + NADH <-> (S)-3-Hydroxyhexanoyl-CoA + NAD+  (cytosol)
   Genes: AKG07_11015

7. 3-hydroxyacyl-CoA dehydratase (3-hydroxyhexanoyl-CoA) (ECOAH2), EC 4.2.1.17, 4.2.1.74
   (S)-3-Hydroxyhexanoyl-CoA <-> H2O + Trans-Hex-2-enoyl-CoA  (cytosol)
   Genes: AKG07_00195

8. acyl-CoA dehydrogenase (hexanoyl-CoA) (ACOAD2f), EC 1.3.99.3
   FAD + Hexanoyl-CoA (n-C6:0CoA) <-> FADH2 + Trans-Hex-2-enoyl-CoA  (cytosol)
   Genes: AKG07_03655 or AKG07_15155

9. acetyl-CoA C-acyltransferase (hexanoyl-CoA) (r) (ACACT3r), EC 2.3.1.9
   Acetyl-CoA + Hexanoyl-CoA (n-C6:0CoA) <-> 3-Oxooctanoyl-CoA + CoA  (cytosol)
   Genes: AKG07_04340 or AKG07_10620

10. 3-hydroxyacyl-CoA dehydrogenase (3-oxooctanoyl-CoA) (HACD3), EC 1.1.1.211, 1.1.1.35
   3-Oxooctanoyl-CoA + H+ + NADH <-> (S)-3-Hydroxyoctanoyl-CoA + NAD+  (cytosol)
   Genes: AKG07_11015

11. 3-hydroxyacyl-CoA dehydratase (3-hydroxyoctanoyl-CoA) (ECOAH3), EC 4.2.1.17, 4.2.1.74
   (S)-3-Hydroxyoctanoyl-CoA <-> H2O + Trans-Oct-2-enoyl-CoA  (cytosol)
   Genes: AKG07_00195

12. acyl-CoA dehydrogenase (octanoyl-CoA) (ACOAD3f), EC 1.3.3.6, 1.3.8.7, 1.3.8.8
   FAD + Octanoyl-CoA (n-C8:0CoA) <-> FADH2 + Trans-Oct-2-enoyl-CoA  (cytosol)
   Genes: AKG07_15155

13. acetyl-CoA C-acyltransferase (octanoyl-CoA) (r) (ACACT4r), EC 2.3.1.16, 2.3.1.9
   Acetyl-CoA + Octanoyl-CoA (n-C8:0CoA) <-> 3-Oxodecanoyl-CoA + CoA  (cytosol)
   Genes: AKG07_04340 or AKG07_10620

14. 3-hydroxyacyl-CoA dehydrogenase (3-oxodecanoyl-CoA) (HACD4), EC 1.1.1.211, 1.1.1.35
   3-Oxodecanoyl-CoA + H+ + NADH <-> (S)-3-Hydroxydecanoyl-CoA + NAD+  (cytosol)
   Genes: AKG07_11015

15. 3-hydroxyacyl-CoA dehydratase (3-hydroxydecanoyl-CoA) (ECOAH4), EC 4.2.1.17, 4.2.1.74
   (S)-3-Hydroxydecanoyl-CoA <-> Trans-Dec-2-enoyl-CoA + H2O  (cytosol)
   Genes: AKG07_00195

16. acyl-CoA dehydrogenase (decanoyl-CoA) (ACOAD4f), EC 1.3.99.3
   Decanoyl-CoA (n-C10:0CoA) + FAD <-> Trans-Dec-2-enoyl-CoA + FADH2  (cytosol)
   Genes: AKG07_15155

17. acetyl-CoA C-acyltransferase (decanoyl-CoA) (r) (ACACT5r), EC 2.3.1.9
   Acetyl-CoA + Decanoyl-CoA (n-C10:0CoA) <-> 3-Oxododecanoyl-CoA + CoA  (cytosol)
   Genes: AKG07_04340 or AKG07_10620

18. 3-hydroxyacyl-CoA dehydrogenase (3-oxododecanoyl-CoA) (HACD5), EC 1.1.1.211, 1.1.1.35
   3-Oxododecanoyl-CoA + H+ + NADH <-> (S)-3-Hydroxydodecanoyl-CoA + NAD+  (cytosol)
   Genes: AKG07_11015

19. 3-hydroxyacyl-CoA dehydratase (3-hydroxydodecanoyl-CoA) (ECOAH5), EC 4.2.1.17, 4.2.1.74
   (S)-3-Hydroxydodecanoyl-CoA <-> Trans-Dodec-2-enoyl-CoA + H2O  (cytosol)
   Genes: AKG07_00195

20. acyl-CoA dehydrogenase (dodecanoyl-CoA) (ACOAD5f), EC 1.3.3.6, 1.3.8.7, 1.3.8.8
   Dodecanoyl-CoA (n-C12:0CoA) + FAD <-> Trans-Dodec-2-enoyl-CoA + FADH2  (cytosol)
   Genes: AKG07_15155

21. acetyl-CoA C-acyltransferase (dodecanoyl-CoA) (r) (ACACT6r), EC 2.3.1.16, 2.3.1.9
   Acetyl-CoA + Dodecanoyl-CoA (n-C12:0CoA) <-> 3-Oxotetradecanoyl-CoA + CoA  (cytosol)
   Genes: AKG07_04340 or AKG07_10620

22. 3-hydroxyacyl-CoA dehydrogenase (3-oxotetradecanoyl-CoA) (HACD6), EC 1.1.1.211, 1.1.1.35
   3-Oxotetradecanoyl-CoA + H+ + NADH <-> (S)-3-Hydroxytetradecanoyl-CoA + NAD+  (cytosol)
   Genes: AKG07_11015

23. 3-hydroxyacyl-CoA dehydratase (3-hydroxytetradecanoyl-CoA) (ECOAH6), EC 4.2.1.17, 4.2.1.74
   (S)-3-Hydroxytetradecanoyl-CoA <-> H2O + Trans-Tetradec-2-enoyl-CoA  (cytosol)
   Genes: AKG07_00195

24. acyl-CoA dehydrogenase (tetradecanoyl-CoA) (ACOAD6f), EC 1.3.3.6, 1.3.8.7, 1.3.8.8
   FAD + Tetradecanoyl-CoA (n-C14:0CoA) <-> FADH2 + Trans-Tetradec-2-enoyl-CoA  (cytosol)
   Genes: AKG07_15155

25. acetyl-CoA C-acyltransferase (tetradecanoyl-CoA) (r) (ACACT7r), EC 2.3.1.155, 2.3.1.16, 2.3.1.9
   Acetyl-CoA + Tetradecanoyl-CoA (n-C14:0CoA) <-> 3-Oxohexadecanoyl-CoA + CoA  (cytosol)
   Genes: AKG07_04340 or AKG07_10620

26. 3-hydroxyacyl-CoA dehydrogenase (3-oxohexadecanoyl-CoA) (HACD7), EC 1.1.1.211, 1.1.1.35
   3-Oxohexadecanoyl-CoA + H+ + NADH <-> (S)-3-Hydroxyhexadecanoyl-CoA + NAD+  (cytosol)
   Genes: AKG07_11015

27. 3-hydroxyacyl-CoA dehydratase (3-hydroxyhexadecanoyl-CoA) (ECOAH7), EC 4.2.1.17, 4.2.1.74
   (S)-3-Hydroxyhexadecanoyl-CoA <-> H2O + Trans-Hexadec-2-enoyl-CoA  (cytosol)
   Genes: AKG07_00195

28. acyl-CoA dehydrogenase (hexadecanoyl-CoA) (ACOAD7f), EC 1.3.3.6, 1.3.8.7, 1.3.8.8
   FAD + Palmitoyl-CoA (n-C16:0CoA) <-> FADH2 + Trans-Hexadec-2-enoyl-CoA  (cytosol)
   Genes: AKG07_15155

29. Acetyl-CoA carboxylase (ACCOAC), EC 6.4.1.2
   Acetyl-CoA + ATP + Bicarbonate -> ADP + H+ + Malonyl-CoA + Phosphate  (cytosol)
   Genes: AKG07_03650

30. Malonyl-CoA-ACP transacylase (MCOATA), EC 2.3.1.-, 2.3.1.0, 2.3.1.39
   Acyl carrier protein + Malonyl-CoA <-> CoA + Malonyl-[acyl-carrier protein]  (cytosol)
   Genes: (AKG07_05055 and AKG07_05065) or AKG07_05055

31. beta-ketoacyl-ACP synthase (2) (KAS15), EC 2.3.1.180
   Acetyl-CoA + H+ + Malonyl-[acyl-carrier protein] -> Acetoacetyl-ACP + CO2 + CoA  (cytosol)
   Genes: AKG07_05060 and AKG07_05065

32. acyl-CoA dehydrogenase (octadecanoyl-CoA) (ACOAD8f)
   FAD + Stearoyl-CoA (n-C18:0CoA) <-> FADH2 + Trans-Octadec-2-enoyl-CoA  (cytosol)
   Genes: AKG07_15155

33. 3-hydroxyacyl-CoA dehydratase (3-hydroxyoctadecanoyl-CoA) (ECOAH8), EC 4.2.1.134, 4.2.1.17
   (S)-3-Hydroxyoctadecanoyl-CoA <-> H2O + Trans-Octadec-2-enoyl-CoA  (cytosol)
   Genes: AKG07_00195

Genes: AKG07_02745, AKG07_04340, AKG07_10620, AKG07_03650, AKG07_03655, AKG07_15155, AKG07_00195, AKG07_11015, AKG07_05060, AKG07_05065, AKG07_05055